carbohydrate metabolism in an organism that the file does not name
Subsystem of OptFlux repository model iPC815, a genome-scale metabolic model of an organism that the file does not name. It holds 1 reaction and 1 gene.

1. D-arabinose 5-phosphate isomerase, EC 5.3.1.13
   D-ribulose 5-phosphate <-> D-arabinose 5-phosphate  (cytosol)
   Genes: YPO3577